Vancomycin resistance - Thermotoga sp. 2812B
KEGG pathway thq01502
Organism: Thermotoga sp. 2812B (Prokaryotes > Bacteria > Thermotogota > Thermotoga)
Projected from a reference pathway through KEGG orthologs, so not all of it need apply to this organism.
Class: Human Diseases > Drug resistance: antimicrobial

Genes:
  T2812B_03505: D-alanyl-alanine synthetase A [K01921; EC 6.3.2.4]
  T2812B_01870: Methyltransferase type 11 [K01921; EC 6.3.2.4]
  T2812B_03620: UDP-N-acetylmuramoylalanyl-D-glutamyl-2,6-diaminopimelate--D-alanyl-D-alanyl ligase [K01929; EC 6.3.2.10]
  mraY (T2812B_03625): phospho-N-acetylmuramoyl-pentapeptide-transferase [K01000; EC 2.7.8.13]
  T2812B_03640: UDP-N-acetylglucosamine--N-acetylmuramyl-(pentapeptide) pyrophosphoryl-undecaprenol N-acetylglucosamine transferase [K02563; EC 2.4.1.227]
